One subsystem of AGORA2 Bifidobacterium animalis lactis V9, a genome-scale metabolic model of Bifidobacterium animalis lactis V9, version 2.01: 6 reactions and 6 genes.

1. Ferroxidase, EC 1.16.3.1
   4 Fe2+ + 4 H+ + O2 → 4 Fe3+ + 2 H2O  (cytosol)
   Genes: 573236.5.peg.55
   MetaNetX MNXR2250

2. GTP diphosphokinase, EC 2.7.6.5
   ATP + GTP → AMP + Guanosine 3-diphosphate 5-triphosphate + H+  (cytosol)
   Genes: 573236.5.peg.1099 or 573236.5.peg.1130
   MetaNetX MNXR69192

3. 5-Nucleotidase (dTMP), EC 3.1.3.35, 3.1.3.5, 3.1.3.89
   H2O + NMN → phosphate + N-Ribosylnicotinamide  (cytosol)
   Genes: 573236.5.peg.479
   MetaNetX MNXR15016

4. Riboflavin Kinase, EC 2.7.1.26
   ATP + Riboflavin → ADP + FMN + H+  (cytosol)
   Genes: 573236.5.peg.431 and 573236.5.peg.431
   KEGG R00549; MetaNetX MNXR103429

5. FMN Adenylyltransferase, EC 2.7.7.2
   ATP + FMN + H+ → FAD + Diphosphate  (cytosol)
   Genes: 573236.5.peg.431 and 573236.5.peg.431
   Rhea 17240; KEGG R00161; MetaNetX MNXR95501

6. FMN reductase, EC 1.5.1.29
   FMN + H+ + NADPH → Reduced FMN + NADP+  (cytosol)
   Genes: 573236.5.peg.1579
   MetaNetX MNXR68997

Subsystem: Vitamin B2 metabolism